Anaplerotic Reactions in Christensenella massiliensis Marseille P2438
Subsystem of EMBL GEMs Christensenella massiliensis Marseille P2438, a genome-scale metabolic model of Christensenella massiliensis Marseille P2438. It holds 5 reactions and 3 genes.
The model file names no subsystems; reactions are grouped by the subsystem or pathway that their identifiers have in BiGG, VMH, KEGG or MetaCyc, so a group may be only a fragment of its pathway.

1. Malic enzyme (NAD) (ME1), EC 1.1.1.39
   L-Malate + NAD+ => CO2 + NADH + Pyruvate  (cytosol)
   Genes: WP_079547542.1

2. Malic enzyme (NADP) (ME2), EC 1.1.1.40
   L-Malate + NADP+ => CO2 + NADPH + Pyruvate  (cytosol)
   Genes: WP_079547542.1

3. Inorganic diphosphatase (PPA), EC 3.6.1.1
   H2O + Diphosphate => H+ + 2 Phosphate  (cytosol)
   Genes: WP_079547551.1

4. Inorganic triphosphatase (PPA2), EC 3.6.1.25
   H2O + Inorganic triphosphate => H+ + Phosphate + Diphosphate  (cytosol)
   Genes: WP_079547551.1

5. Phosphoenolpyruvate carboxykinase (PPCK), EC 4.1.1.49
   ATP + Oxaloacetate => ADP + CO2 + Phosphoenolpyruvate  (cytosol)
   Genes: WP_079546461.1

Genes: WP_079547542.1, WP_079547551.1, WP_079546461.1